1322.0 (lanl/friendlyNets): Amino sugar and nucleotide sugar metabolism
Organism: Blautia hansenii
13 reactions and 15 genes.
The model file names no subsystems; reactions are grouped by the subsystem or pathway that their identifiers have in BiGG, VMH, KEGG or MetaCyc, so a group may be only a fragment of its pathway.

1. N-Acetylneuraminate pyruvate-lyase (N-acetyl-D-mannosamine-forming) (rxn01322_c0), EC 2.7.1.59, 4.1.3.3, 4.2.1.66
   Neu5Ac ⇌ N-Acetyl-D-mannosamine + Pyruvate  (cytosol)
   Genes: WP_270388183.1

2. ATP:N-acyl-D-mannosamine 6-phosphotransferase (rxn01951_c0), EC 2.7.1.60
   ATP + N-Acetyl-D-mannosamine → N-Acetylmannosamine 6-phosphate + ADP + H+  (cytosol)
   Genes: WP_003021717.1

3. N-Acetyl-D-glucosamine 6-phosphate 2-epimerase (rxn01506_c0), EC 5.1.3.9
   N-Acetyl-D-glucosamine 6-phosphate ⇌ N-Acetylmannosamine 6-phosphate  (cytosol)
   Genes: WP_003021723.1

4. N-Acetyl-D-glucosamine-6-phosphate amidohydrolase (rxn01484_c0), EC 3.5.1.25
   N-Acetyl-D-glucosamine 6-phosphate + H2O ⇌ Acetate + D-Glucosamine phosphate  (cytosol)
   Genes: WP_009246847.1 or WP_270388176.1

5. D-glucosamine-6-phosphate aminohydrolase (ketol isomerizing) (rxn00552_c0), EC 3.5.99.6
   H2O + D-Glucosamine phosphate → NH3 + D-fructose-6-phosphate  (cytosol)
   Genes: WP_004220775.1 or WP_270387943.1

6. D-Glucosamine 1-phosphate 1,6-phosphomutase (rxn01485_c0), EC 5.4.2.10
   D-Glucosamine1-phosphate ⇌ D-Glucosamine phosphate  (cytosol)
   Genes: WP_009247158.1 or WP_009246784.1 or WP_270387374.1

7. UDP-N-acetylmuramate:NADP+ oxidoreductase (rxn02285_c0), EC 1.1.1.158, 1.3.1.98
   NADP + UDP-MurNAc ⇌ UDP-N-acetylglucosamine enolpyruvate + NADPH + H+  (cytosol)
   Genes: WP_003022833.1

8. Acetyl-CoA:D-glucosamine-1-phosphate N-acetyltransferase (rxn03638_c0), EC 2.3.1.157
   D-Glucosamine1-phosphate + Acetyl-CoA → N-Acetyl-D-glucosamine1-phosphate + CoA + H+  (cytosol)
   Genes: WP_003021052.1

9. UTP:N-acetyl-alpha-D-glucosamine-1-phosphate uridylyltransferase (rxn00293_c0), EC 2.7.7.23
   UTP + N-Acetyl-D-glucosamine1-phosphate → PPi + UDP-N-acetylglucosamine  (cytosol)
   Genes: WP_003021052.1

10. UDP-N-acetyl-D-glucosamine 2-epimerase (rxn00292_c0), EC 3.2.1.183, 5.1.3.14
   H2O + UDP-N-acetylglucosamine → UDP + N-Acetyl-D-mannosamine  (cytosol)
   Genes: WP_270388220.1

11. UDP-N-acetyl-D-glucosamine 2-epimerase (rxn00297_c0), EC 5.1.3.14
   UDP-N-acetylglucosamine ⇌ UDP-N-acetyl-D-mannosamine  (cytosol)
   Genes: WP_270388220.1

12. Phosphoenolpyruvate:UDP-N-acetyl-D-glucosamine 1-carboxyvinyl-transferase (rxn00461_c0), EC 2.5.1.7
   UDP-N-acetylglucosamine + Phosphoenolpyruvate → Phosphate + UDP-N-acetylglucosamine enolpyruvate  (cytosol)
   Genes: WP_270387535.1 or WP_003023146.1

13. UDP-N-acetyl-D-glucosamine 4-epimerase (rxn00295_c0), EC 5.1.3.2, 5.1.3.7
   UDP-N-acetylglucosamine → UDP-N-acetyl-D-galactosamine  (cytosol)